Pathway: Metabolic pathways - Pseudomonas aeruginosa M18 (part 10 of 11)
KEGG pathway paf01100
Organism: Pseudomonas aeruginosa M18 (Prokaryotes > Bacteria > other Gammaproteobacteria > Pseudomonas)
Derived from the reference map by orthology, which does not show that the pathway is active here.

[Further reactions]
* Cys-Gly <=> Glycine + L-Cysteine. Cys-Gly + H2O <=> L-Cysteine + Glycine (R00899, EC 3.4.11.1, 3.4.11.2). Catalysed by leucyl aminopeptidase: pepA (PAM18_1107); aminopeptidase N: pepN (PAM18_1880).
* Glutathione <=> (5-L-Glutamyl)-L-amino acid. Glutathione + L-Amino acid <=> Cys-Gly + (5-L-Glutamyl)-L-amino acid (R01262, EC 2.3.2.2). Catalysed by gamma-glutamyltranspeptidase / glutathione hydrolase: PAM18_0164, PAM18_0359, ggt.
* Glutathione <=> R-S-Glutathione. RX + Glutathione <=> Halide + R-S-Glutathione (R03522, EC 2.5.1.18). Catalysed by glutathione S-transferase: PAM18_0472, PAM18_1925, PAM18_2142, PAM18_2150, PAM18_3152, PAM18_3391, PAM18_3665, PAM18_4492.
* R-S-Glutathione <=> R-S-Cysteinylglycine. R-S-Glutathione + H2O <=> R-S-Cysteinylglycine + L-Glutamate (R03916, EC 2.3.2.2). Catalysed by gamma-glutamyltranspeptidase / glutathione hydrolase: PAM18_0164, PAM18_0359, ggt.
* R-S-Cysteinylglycine <=> S-Substituted L-cysteine. R-S-Cysteinylglycine + H2O <=> S-Substituted L-cysteine + Glycine (R04951, EC 3.4.11.1, 3.4.11.2). Catalysed by leucyl aminopeptidase: pepA; aminopeptidase N: pepN.
* Glutathione disulfide <=> Glutathione. 2 Glutathione + NADP+ <=> Glutathione disulfide + NADPH + H+ (R00115, EC 1.8.1.7). Catalysed by glutathione reductase (NADPH): gor (PAM18_3019).
* Glutathione disulfide <=> Glutathione. Hydrogen peroxide + 2 Glutathione <=> Glutathione disulfide + 2 H2O (R00274, EC 1.11.1.9). Catalysed by glutathione peroxidase: PAM18_2137, PAM18_3742, PAM18_4202.
* L-Fuculose 1-phosphate <=> Glycerone phosphate. L-Fuculose 1-phosphate <=> Glycerone phosphate + (S)-Lactaldehyde (R02262, EC 4.1.2.17). Catalysed by L-fuculose-phosphate aldolase: PAM18_0220.
* Nitroalkane <=> Nitrite. Ethylnitronate + Oxygen + Reduced FMN <=> Acetaldehyde + Nitrite + FMN + H2O (R00025, EC 1.13.12.16). Catalysed by nitronate monooxygenase: PAM18_0641, PAM18_0735.
* Peptide <=> L-Proline. Peptide + H2O <=> L-Proline + Peptide (R00135, EC 3.4.11.5). Catalysed by proline iminopeptidase: PAM18_5195.
* 4-Hydroxy-2-oxoglutarate <=> Glyoxylate. 4-Hydroxy-2-oxoglutarate <=> Pyruvate + Glyoxylate (R00470, EC 4.1.3.42). Catalysed by 2-dehydro-3-deoxyphosphogluconate aldolase / (4S)-4-hydroxy-2-oxoglutarate aldolase: PAM18_1791, PAM18_1832.
* L-Asparagine <=> L-Aspartate. L-Asparagine + H2O <=> L-Aspartate + Ammonia (R00485, EC 3.5.1.1, 3.5.1.38). Catalysed by L-asparaginase: ansA (PAM18_2787); glutamin-(asparagin-)ase: ansB.
* L-Asparagine <=> L-Aspartate. ATP + L-Aspartate + L-Glutamine + H2O <=> AMP + Diphosphate + L-Asparagine + L-Glutamate (R00578, EC 6.3.5.4). Catalysed by asparagine synthase (glutamine-hydrolysing): phzH (PAM18_0053), PAM18_1506, PAM18_2959, PAM18_5109.
* ITP <=> IMP. ITP + H2O <=> IMP + Diphosphate (R00720, EC 3.6.1.66). Catalysed by XTP/dITP diphosphohydrolase: PAM18_0386; nucleoside triphosphate diphosphatase: mazG.
* ITP <=> IDP. ATP + IDP <=> ADP + ITP (R00722, EC 2.7.4.6). Catalysed by nucleoside-diphosphate kinase: ndk.
* Ethanol <=> Acetaldehyde. Ethanol + NADP+ <=> Acetaldehyde + NADPH + H+ (R00746, EC 1.1.1.2). Catalysed by alcohol dehydrogenase (NADP+): PAM18_2765.
* Ethanol <=> Acetaldehyde. Ethanol + NAD+ <=> Acetaldehyde + NADH + H+ (R00754, EC 1.1.1.1). Catalysed by S-(hydroxymethyl)glutathione dehydrogenase / alcohol dehydrogenase: adhC; alcohol dehydrogenase, propanol-preferring: adhA; alcohol / (R,R)-butanediol / aldehyde dehydrogenase: PAM18_2923.
* Mannitol <=> D-Fructose. Mannitol + NAD+ <=> D-Fructose + NADH + H+ (R00868, EC 1.1.1.67). Catalysed by mannitol 2-dehydrogenase: mtlD (PAM18_2699).
* D-Ribose <=> D-Ribose 5-phosphate. ATP + D-Ribose <=> ADP + D-Ribose 5-phosphate (R01051, EC 2.7.1.15). Catalysed by ribokinase: rbsK (PAM18_3095).
* ADP-ribose <=> D-Ribose 5-phosphate. ADP-ribose + H2O <=> AMP + D-Ribose 5-phosphate (R01054, EC 3.6.1.13, 3.6.1.-). Catalysed by ADP-ribose diphosphatase: aspP (PAM18_5082); ADP compounds hydrolase: nudE (PAM18_5294).
* O-Acetyl-L-homoserine <=> L-Homocysteine. O-Acetyl-L-homoserine + Hydrogen sulfide <=> L-Homocysteine + Acetate (R01287, EC 2.5.1.49). Catalysed by O-acetylhomoserine (thiol)-lyase: metY.
* 2-Oxosuccinamate <=> Oxaloacetate. 2-Oxosuccinamate + H2O <=> Oxaloacetate + Ammonia (R00348, EC 3.5.1.3). Catalysed by omega-amidase: PAM18_1141.
* Acyl-[acyl-carrier protein] <=> trans-2,3-Dehydroacyl-[acyl-carrier protein]. Acyl-[acyl-carrier protein] + NADP+ <=> trans-2,3-Dehydroacyl-[acyl-carrier protein] + NADPH + H+ (R01404, EC 1.3.1.10). Catalysed by enoyl-[acyl-carrier protein] reductase I: fabI.
* 5-Methylcytosine <=> Thymine. 5-Methylcytosine + H2O <=> Thymine + Ammonia (R01411, EC 3.5.4.1). Catalysed by cytosine/creatinine deaminase: codA.
* Cob(I)alamin <=> Cobamide coenzyme. ATP + Cob(I)alamin <=> Triphosphate + Cobamide coenzyme (R01492, EC 2.5.1.17). Catalysed by cob(I)alamin adenosyltransferase: PAM18_4490; cob(I)alamin adenosyltransferase: cobO.
* 2-Amino-2-deoxy-D-gluconate <=> 2-Dehydro-3-deoxy-D-gluconate. 2-Amino-2-deoxy-D-gluconate <=> 2-Dehydro-3-deoxy-D-gluconate + Ammonia (R01544, EC 4.3.1.9). Catalysed by glucosaminate ammonia-lyase: trxB2 (PAM18_4191).
* Deoxycytidine <=> dCMP. dCMP + H2O <=> Deoxycytidine + Orthophosphate (R01664, EC 3.1.3.5). Catalysed by 5'/3'-nucleotidase: surE.
* Pyridoxal <=> Pyridoxamine. Pyridoxamine + H2O + Oxygen <=> Pyridoxal + Ammonia + Hydrogen peroxide (R01710, EC 1.4.3.5). Catalysed by pyridoxamine 5'-phosphate oxidase: pdxH.
* Pyridoxal <=> Pyridoxine. Pyridoxine + Oxygen <=> Pyridoxal + Hydrogen peroxide (R01711, EC 1.4.3.5). Catalysed by pyridoxamine 5'-phosphate oxidase: pdxH.
* (R)-S-Lactoylglutathione <=> (R)-Lactate. (R)-S-Lactoylglutathione + H2O <=> Glutathione + (R)-Lactate (R01736, EC 3.1.2.6). Catalysed by hydroxyacylglutathione hydrolase: PAM18_3231, PAM18_4209.
* 2-Keto-D-gluconic acid <=> D-Gluconic acid. D-Gluconic acid + NADP+ <=> 2-Keto-D-gluconic acid + NADPH + H+ (R01739, EC 1.1.1.215). Catalysed by glyoxylate/hydroxypyruvate/2-ketogluconate reductase: PAM18_1044.
* 2-Keto-D-gluconic acid <=> D-Gluconic acid. D-Gluconic acid + FAD <=> 2-Keto-D-gluconic acid + FADH2 (R01741, EC 1.1.99.3). Catalysed by gluconate 2-dehydrogenase alpha chain: PAM18_2775; gluconate 2-dehydrogenase gamma chain: PAM18_2776; gluconate 2-dehydrogenase (acceptor) , cytochrome c subunit: PAM18_2774.
* O-Acetyl-L-homoserine <=> L-Homoserine. Acetyl-CoA + L-Homoserine <=> CoA + O-Acetyl-L-homoserine (R01776, EC 2.3.1.31). Catalysed by homoserine O-acetyltransferase/O-succinyltransferase: metX.
* Quinate <=> 3-Dehydroquinate. Quinate + NAD+ <=> 3-Dehydroquinate + NADH + H+ (R01872, EC 1.1.1.24). Catalysed by quinate/shikimate dehydrogenase (NAD+): PAM18_0240.
* O-Acetyl-L-homoserine <=> L-Homocysteine. O-Acetyl-L-homoserine + Thiosulfate + Thioredoxin + H+ <=> L-Homocysteine + Sulfite + Thioredoxin disulfide + Acetate (R02026). Catalysed by O-acetylhomoserine (thiol)-lyase: metY.
* Imidazole-4-acetaldehyde <=> Imidazole-4-acetate. Imidazole-4-acetaldehyde + NAD+ + H2O <=> Imidazole-4-acetate + NADH + H+ (R04065, EC 1.2.1.3). Catalysed by aldehyde dehydrogenase (NAD+): PAM18_5010.
* N-Methylhistamine <=> Methylimidazole acetaldehyde. N-Methylhistamine + H2O + Oxygen <=> Methylimidazole acetaldehyde + Ammonia + Hydrogen peroxide (R04674, EC 1.4.3.4). Catalysed by monoamine oxidase: PAM18_0421.
* Nicotinamide-beta-riboside <=> Nicotinamide D-ribonucleotide. Nicotinamide D-ribonucleotide + H2O <=> Nicotinamide-beta-riboside + Orthophosphate (R02323, EC 3.1.3.5). Catalysed by 5'/3'-nucleotidase: surE.
* Nicotinamide D-ribonucleotide <=> NAD+. NAD+ + H2O <=> AMP + Nicotinamide D-ribonucleotide (R00103, EC 3.6.1.22, 3.6.1.9). Catalysed by NAD+ diphosphatase: nudC; nucleoside triphosphate diphosphatase: mazG.
* Nicotinamide D-ribonucleotide <=> NAD+. ATP + Nicotinamide D-ribonucleotide <=> Diphosphate + NAD+ (R00137, EC 2.7.7.18). Catalysed by nicotinate-nucleotide adenylyltransferase: nadD.
* Nicotinamide D-ribonucleotide <=> Nicotinate D-ribonucleotide. Nicotinamide D-ribonucleotide + H2O <=> Nicotinate D-ribonucleotide + Ammonia (R02322, EC 3.5.1.42). Catalysed by nicotinamide-nucleotide amidase: PAM18_1367, PAM18_2899.
* Deoxyuridine <=> dUMP. dUMP + H2O <=> Deoxyuridine + Orthophosphate (R02102, EC 3.1.3.5). Catalysed by 5'/3'-nucleotidase: surE.
* (R)-S-Lactoylglutathione <=> Methylglyoxal. (R)-S-Lactoylglutathione <=> Glutathione + Methylglyoxal (R02530, EC 4.4.1.5). Catalysed by lactoylglutathione lyase: gloA1 (PAM18_1462), gloA2 (PAM18_4326), gloA3 (PAM18_5225).
* 2-Keto-D-gluconic acid <=> 6-Phospho-2-dehydro-D-gluconate. ATP + 2-Keto-D-gluconic acid <=> ADP + 6-Phospho-2-dehydro-D-gluconate (R02658, EC 2.7.1.13). Catalysed by dehydrogluconokinase: PAM18_2779.
* 6-Phospho-2-dehydro-D-gluconate <=> 6-Phospho-D-gluconate. 6-Phospho-D-gluconate + NAD+ <=> 6-Phospho-2-dehydro-D-gluconate + NADH + H+ (R02032, EC 1.1.1.43). Catalysed by phosphogluconate 2-dehydrogenase: PAM18_2777.
* 6-Phospho-2-dehydro-D-gluconate <=> 6-Phospho-D-gluconate. 6-Phospho-D-gluconate + NADP+ <=> 6-Phospho-2-dehydro-D-gluconate + NADPH + H+ (R02034, EC 1.1.1.43). Catalysed by phosphogluconate 2-dehydrogenase: PAM18_2777.
* beta-D-Fructose 6-phosphate <=> alpha-D-Glucose 6-phosphate. alpha-D-Glucose 6-phosphate <=> beta-D-Fructose 6-phosphate (R02740, EC 5.3.1.9). Catalysed by glucose-6-phosphate isomerase: pgi.
* 2-Deoxy-D-ribose 5-phosphate <=> Deoxyribose. 2-Deoxy-D-ribose 5-phosphate + ADP <=> Deoxyribose + ATP (R02750, EC 2.7.1.15). Catalysed by ribokinase: rbsK.
* 3-Oxoacyl-[acyl-carrier protein] <=> (3R)-3-Hydroxyacyl-[acyl-carrier protein]. (3R)-3-Hydroxyacyl-[acyl-carrier protein] + NADP+ <=> 3-Oxoacyl-[acyl-carrier protein] + NADPH + H+ (R02767, EC 1.1.1.100). Catalysed by 3-oxoacyl-[acyl-carrier protein] reductase: fabG, PAM18_0851, PAM18_3661, PAM18_5646.
* (3R)-3-Hydroxyacyl-[acyl-carrier protein] <=> trans-2,3-Dehydroacyl-[acyl-carrier protein]. (3R)-3-Hydroxyacyl-[acyl-carrier protein] <=> trans-2,3-Dehydroacyl-[acyl-carrier protein] + H2O (R10208, EC 4.2.1.59). Catalysed by 3-hydroxyacyl-[acyl-carrier protein] dehydratase / trans-2-decenoyl-[acyl-carrier protein] isomerase: fabA; 3-hydroxyacyl-[acyl-carrier-protein] dehydratase: fabZ.
* UDP-N-acetylmuramoyl-L-alanine <=> UDP-N-acetylmuramoyl-L-alanyl-D-glutamate. ATP + UDP-N-acetylmuramoyl-L-alanine + D-Glutamate <=> ADP + Orthophosphate + UDP-N-acetylmuramoyl-L-alanyl-D-glutamate (R02783, EC 6.3.2.9). Catalysed by UDP-N-acetylmuramoylalanine--D-glutamate ligase: murD (PAM18_4505).
* UDP-N-acetylmuramoyl-L-alanyl-gamma-D-glutamyl-L-lysine <=> UDPMurNAc(oyl-L-Ala-D-gamma-Glu-L-Lys-D-Ala-D-Ala). ATP + UDP-N-acetylmuramoyl-L-alanyl-gamma-D-glutamyl-L-lysine + D-Alanyl-D-alanine <=> ADP + Orthophosphate + UDPMurNAc(oyl-L-Ala-D-gamma-Glu-L-Lys-D-Ala-D-Ala) (R04573, EC 6.3.2.10). Catalysed by UDP-N-acetylmuramoyl-tripeptide--D-alanyl-D-alanine ligase: murF.
* UDPMurNAc(oyl-L-Ala-D-gamma-Glu-L-Lys-D-Ala-D-Ala) <=> MurAc(oyl-L-Ala-D-gamma-Glu-L-Lys-D-Ala-D-Ala)-diphospho-undecaprenol. UDPMurNAc(oyl-L-Ala-D-gamma-Glu-L-Lys-D-Ala-D-Ala) + di-trans,poly-cis-Undecaprenyl phosphate <=> UMP + MurAc(oyl-L-Ala-D-gamma-Glu-L-Lys-D-Ala-D-Ala)-diphospho-undecaprenol (R05629, EC 2.7.8.13). Catalysed by phospho-N-acetylmuramoyl-pentapeptide-transferase: mraY.
* MurAc(oyl-L-Ala-D-gamma-Glu-L-Lys-D-Ala-D-Ala)-diphospho-undecaprenol <=> Undecaprenyl-diphospho-N-acetylmuramoyl-(N-acetylglucosamine)-L-alanyl-gamma-D-glutamyl-L-lysyl-D-alanyl-D-alanine. MurAc(oyl-L-Ala-D-gamma-Glu-L-Lys-D-Ala-D-Ala)-diphospho-undecaprenol + UDP-N-acetyl-alpha-D-glucosamine <=> Undecaprenyl-diphospho-N-acetylmuramoyl-(N-acetylglucosamine)-L-alanyl-gamma-D-glutamyl-L-lysyl-D-alanyl-D-alanine + UDP (R05662, EC 2.4.1.227). Catalysed by UDP-N-acetylglucosamine--N-acetylmuramyl-(pentapeptide) pyrophosphoryl-undecaprenol N-acetylglucosamine transferase: murG.
* XTP <=> Xanthosine 5'-phosphate. XTP + H2O <=> Xanthosine 5'-phosphate + Diphosphate (R02720, EC 3.6.1.66). Catalysed by XTP/dITP diphosphohydrolase: PAM18_0386.
* 5-Hydroxyindoleacetaldehyde <=> Serotonin. Serotonin + H2O + Oxygen <=> 5-Hydroxyindoleacetaldehyde + Ammonia + Hydrogen peroxide (R02908, EC 1.4.3.4). Catalysed by monoamine oxidase: PAM18_0421.
* Pantetheine <=> Pantetheine 4'-phosphate. ATP + Pantetheine <=> ADP + Pantetheine 4'-phosphate (R02971, EC 2.7.1.33). Catalysed by type III pantothenate kinase: PAM18_0651.
* UDP-N-acetylmuramoyl-L-alanine <=> UDP-N-acetylmuramate. ATP + UDP-N-acetylmuramate + L-Alanine <=> ADP + Orthophosphate + UDP-N-acetylmuramoyl-L-alanine (R03193, EC 6.3.2.8). Catalysed by UDP-N-acetylmuramate--alanine ligase: murC (PAM18_4502).
* 4-Trimethylammoniobutanal <=> 4-Trimethylammoniobutanoate. 4-Trimethylammoniobutanal + NAD+ + H2O <=> 4-Trimethylammoniobutanoate + NADH + H+ (R03283, EC 1.2.1.3). Catalysed by aldehyde dehydrogenase (NAD+): PAM18_5010.
* 3-Hydroxyphenylacetate <=> 3,4-Dihydroxyphenylacetate. 3-Hydroxyphenylacetate + Oxygen + NADH + H+ <=> 3,4-Dihydroxyphenylacetate + NAD+ + H2O (R03299, EC 1.14.14.9). Catalysed by 4-hydroxyphenylacetate 3-monooxygenase: hpaA; flavin reductase (NADH): hpaC.
* 2-Carboxy-2,5-dihydro-5-oxofuran-2-acetate <=> 3-Carboxy-cis,cis-muconate (R03307, EC 5.5.1.2). Catalysed by 3-carboxy-cis,cis-muconate cycloisomerase: pcaB (PAM18_0226).
* 3-Carboxy-cis,cis-muconate <=> 3,4-Dihydroxybenzoate. 3,4-Dihydroxybenzoate + Oxygen <=> 3-Carboxy-cis,cis-muconate (R01631, EC 1.13.11.3). Catalysed by protocatechuate 3,4-dioxygenase, alpha subunit: pcaG (PAM18_0155); protocatechuate 3,4-dioxygenase, beta subunit: pcaH (PAM18_0154).
* 2-Carboxy-2,5-dihydro-5-oxofuran-2-acetate <=> 2-Oxo-2,3-dihydrofuran-5-acetate. 2-Carboxy-2,5-dihydro-5-oxofuran-2-acetate <=> 2-Oxo-2,3-dihydrofuran-5-acetate + CO2 (R03470, EC 4.1.1.44). Catalysed by 4-carboxymuconolactone decarboxylase: pcaC (PAM18_0228), PAM18_4577.
* 3'-AMP <=> Adenosine. 3'-AMP + H2O <=> Adenosine + Orthophosphate (R01562, EC 3.1.3.6). Catalysed by 5'/3'-nucleotidase: surE.
* 3'-UMP <=> Uridine. 3'-UMP + H2O <=> Uridine + Orthophosphate (R01877, EC 3.1.3.6). Catalysed by 5'/3'-nucleotidase: surE.
* Cyanate <=> Carbamate. Cyanate + H+ + HCO3- <=> CO2 + Carbamate (R03546, EC 4.2.1.104). Catalysed by cyanate lyase: cynS (PAM18_2992).
* Carbamate <=> Carbamoyl phosphate. ATP + Carbamate <=> ADP + Carbamoyl phosphate (R01395, EC 2.7.2.2, 6.3.5.5). Catalysed by carbamate kinase: arcC; carbamoyl-phosphate synthase large subunit: carB; carbamoyl-phosphate synthase small subunit: carA.
* Hydrogen selenide <=> Selenophosphoric acid. ATP + Hydrogen selenide + H2O <=> AMP + Selenophosphoric acid + Orthophosphate (R03595, EC 2.7.9.3). Catalysed by selenide, water dikinase: selD (PAM18_3405).
* Selenophosphoric acid <=> L-Selenocysteinyl-tRNA(Sec). L-Seryl-tRNA(Sec) + Selenophosphoric acid <=> L-Selenocysteinyl-tRNA(Sec) + Orthophosphate (R08219, EC 2.9.1.1). Catalysed by L-seryl-tRNA(Ser) seleniumtransferase: selA (PAM18_4917).
* Glutaminyl-tRNA <=> L-Glutamine. ATP + L-Glutamine + tRNA(Gln) <=> AMP + Diphosphate + Glutaminyl-tRNA (R03652, EC 6.1.1.18). Catalysed by glutaminyl-tRNA synthetase: glnS (PAM18_3252).
* Aminoacetone <=> Methylglyoxal. Aminoacetone + H2O + Oxygen <=> Methylglyoxal + Ammonia + Hydrogen peroxide (R02529, EC 1.4.3.4). Catalysed by monoamine oxidase: PAM18_0421.
* Phylloquinone <=> Phylloquinol. Phylloquinone + NADH + H+ <=> Phylloquinol + NAD+ (R03816, EC 1.6.5.2). Catalysed by NAD(P)H dehydrogenase (quinone): PAM18_3808, PAM18_3809, PAM18_4187, PAM18_5086; NAD(P)H dehydrogenase (quinone): wrbA.
* Glutaminyl-tRNA <=> L-Glutamyl-tRNA(Gln). Glutaminyl-tRNA + L-Glutamate + Orthophosphate + ADP <=> L-Glutamyl-tRNA(Gln) + L-Glutamine + ATP + H2O (R03905, EC 6.3.5.7). Catalysed by aspartyl-tRNA(Asn)/glutamyl-tRNA(Gln) amidotransferase subunit A: gatA (PAM18_4574); aspartyl-tRNA(Asn)/glutamyl-tRNA(Gln) amidotransferase subunit B: gatB (PAM18_4575); aspartyl-tRNA(Asn)/glutamyl-tRNA(Gln) amidotransferase subunit C: gatC (PAM18_4573).
* 3'-CMP <=> Cytidine. 3'-CMP + H2O <=> Cytidine + Orthophosphate (R02370, EC 3.1.3.6). Catalysed by 5'/3'-nucleotidase: surE.
* 3-Hydroxyisovaleryl-CoA <=> 3-Methylcrotonyl-CoA. 3-Hydroxyisovaleryl-CoA <=> 3-Methylcrotonyl-CoA + H2O (R04137, EC 4.2.1.17). Catalysed by enoyl-CoA hydratase: PAM18_1394, PAM18_3418; 3-hydroxyacyl-CoA dehydrogenase / enoyl-CoA hydratase / 3-hydroxybutyryl-CoA epimerase: PAM18_3309; 3-hydroxyacyl-CoA dehydrogenase / enoyl-CoA hydratase / 3-hydroxybutyryl-CoA epimerase / enoyl-CoA isomerase: fadB.
* 2-Aminoethylphosphonate <=> Phosphonoacetaldehyde. 2-Aminoethylphosphonate + Pyruvate <=> Phosphonoacetaldehyde + L-Alanine (R04152, EC 2.6.1.37). Catalysed by 2-aminoethylphosphonate-pyruvate transaminase: phnW (PAM18_3593).
* (2S,3S)-3-Hydroxy-2-methylbutanoyl-CoA <=> 2-Methylacetoacetyl-CoA. (2S,3S)-3-Hydroxy-2-methylbutanoyl-CoA + NAD+ <=> 2-Methylacetoacetyl-CoA + NADH + H+ (R04203, EC 1.1.1.35). Catalysed by 3-hydroxyacyl-CoA dehydrogenase / enoyl-CoA hydratase / 3-hydroxybutyryl-CoA epimerase: PAM18_3309; 3-hydroxyacyl-CoA dehydrogenase / enoyl-CoA hydratase / 3-hydroxybutyryl-CoA epimerase / enoyl-CoA isomerase: fadB.
* (2S,3S)-3-Hydroxy-2-methylbutanoyl-CoA <=> 2-Methylbut-2-enoyl-CoA. (2S,3S)-3-Hydroxy-2-methylbutanoyl-CoA <=> 2-Methylbut-2-enoyl-CoA + H2O (R04204, EC 4.2.1.17). Catalysed by enoyl-CoA hydratase: PAM18_1394, PAM18_3418; 3-hydroxyacyl-CoA dehydrogenase / enoyl-CoA hydratase / 3-hydroxybutyryl-CoA epimerase: PAM18_3309; 3-hydroxyacyl-CoA dehydrogenase / enoyl-CoA hydratase / 3-hydroxybutyryl-CoA epimerase / enoyl-CoA isomerase: fadB.
* 2-Methylbut-2-enoyl-CoA <=> (S)-2-Methylbutanoyl-CoA. (S)-2-Methylbutanoyl-CoA + Acceptor <=> 2-Methylbut-2-enoyl-CoA + Reduced acceptor (R03172, EC 1.3.8.1, 1.3.8.7). Catalysed by butyryl-CoA dehydrogenase: PAM18_2486; acyl-CoA dehydrogenase: PAM18_2488, PAM18_3513, PAM18_4160, PAM18_5091, PAM18_5107.
* trans-3-Hydroxy-L-proline <=> 1-Pyrroline-2-carboxylate. trans-3-Hydroxy-L-proline <=> 1-Pyrroline-2-carboxylate + H2O (R04374, EC 4.2.1.77). Catalysed by trans-L-3-hydroxyproline dehydratase: PAM18_3776.
* O-1-Alk-1-enyl-2-acyl-sn-glycero-3-phosphoethanolamine <=> 1-Alkenyl-2-acylglycerol. O-1-Alk-1-enyl-2-acyl-sn-glycero-3-phosphoethanolamine + H2O <=> 1-Alkenyl-2-acylglycerol + Ethanolamine phosphate (R07381, EC 3.1.4.3). Catalysed by phospholipase C: plcN, plcH.
* 5-Hydroxyindoleacetaldehyde <=> 5-Hydroxyindoleacetate. 5-Hydroxyindoleacetaldehyde + NAD+ + H2O <=> 5-Hydroxyindoleacetate + H+ + NADH (R04903, EC 1.2.1.3). Catalysed by aldehyde dehydrogenase (NAD+): PAM18_5010.
* 5-Hydroxykynurenamine <=> 4,6-Dihydroxyquinoline. 5-Hydroxykynurenamine + H2O + Oxygen <=> 4,6-Dihydroxyquinoline + Ammonia + Hydrogen peroxide + H2O (R04908, EC 1.4.3.4). Catalysed by monoamine oxidase: PAM18_0421.
* Se-Methyl-L-selenocysteine <=> Methaneselenol. Se-Methyl-L-selenocysteine + H2O <=> Pyruvate + Ammonia + Methaneselenol (R09366, EC 4.4.1.1). Catalysed by cystathionine gamma-lyase: PAM18_0400.
* Selenohomocysteine <=> L-Selenomethionine. Selenohomocysteine + 5-Methyltetrahydropteroyltri-L-glutamate <=> L-Selenomethionine + Tetrahydropteroyltri-L-glutamate (R09365, EC 2.1.1.13, 2.1.1.14). Catalysed by 5-methyltetrahydrofolate--homocysteine methyltransferase: metH; 5-methyltetrahydropteroyltriglutamate--homocysteine methyltransferase: metE.
* L-Selenomethionine <=> Methaneselenol. L-Selenomethionine + H2O <=> Methaneselenol + Ammonia + 2-Oxobutanoate (R04770, EC 4.4.1.1). Catalysed by cystathionine gamma-lyase: PAM18_0400.
* L-Selenomethionine <=> Selenomethionyl-tRNA(Met). ATP + L-Selenomethionine + tRNA(Met) <=> AMP + Diphosphate + Selenomethionyl-tRNA(Met) (R04773, EC 6.1.1.10). Catalysed by methionyl-tRNA synthetase: metG (PAM18_1483).
* Guanosine 3'-phosphate <=> Guanosine. Guanosine 3'-phosphate + H2O <=> Guanosine + Orthophosphate (R02148, EC 3.1.3.6). Catalysed by 5'/3'-nucleotidase: surE.
* Ethanol <=> Acetaldehyde. Ethanol + 2 Ferricytochrome c <=> 2 Ferrocytochrome c + Acetaldehyde + 2 H+ (R05198, EC 1.1.2.8). Catalysed by alcohol dehydrogenase (cytochrome c): exaA (PAM18_3063).
* trans-3-Chloroacrylic acid <=> trans-3-Chloroallyl aldehyde. trans-3-Chloroallyl aldehyde + H2O <=> trans-3-Chloroacrylic acid + 2 H+ (R05237, EC 1.2.1.3). Catalysed by aldehyde dehydrogenase (NAD+): PAM18_5010.
* trans-3-Chloroallyl aldehyde <=> trans-3-Chloro-2-propene-1-ol. trans-3-Chloro-2-propene-1-ol + NAD+ <=> trans-3-Chloroallyl aldehyde + NADH + H+ (R05233, EC 1.1.1.1). Catalysed by S-(hydroxymethyl)glutathione dehydrogenase / alcohol dehydrogenase: adhC; alcohol dehydrogenase, propanol-preferring: adhA.
* cis-3-Chloroacrylic acid <=> cis-3-Chloroallyl aldehyde. cis-3-Chloroallyl aldehyde + H2O <=> cis-3-Chloroacrylic acid + 2 H+ (R05238, EC 1.2.1.3). Catalysed by aldehyde dehydrogenase (NAD+): PAM18_5010.
* cis-3-Chloroallyl aldehyde <=> cis-3-Chloro-2-propene-1-ol. cis-3-Chloro-2-propene-1-ol + NAD+ <=> cis-3-Chloroallyl aldehyde + NADH + H+ (R05234, EC 1.1.1.1). Catalysed by S-(hydroxymethyl)glutathione dehydrogenase / alcohol dehydrogenase: adhC; alcohol dehydrogenase, propanol-preferring: adhA.
* Chloroacetic acid <=> Chloroacetaldehyde. Chloroacetaldehyde + NAD+ + H2O <=> Chloroacetic acid + NADH + H+ (R05286, EC 1.2.1.3). Catalysed by aldehyde dehydrogenase (NAD+): PAM18_5010.
* Chloroacetaldehyde <=> 2-Chloroethanol. 2-Chloroethanol + 2 Ferricytochrome c <=> Chloroacetaldehyde + 2 Ferrocytochrome c + 2 H+ (R05285, EC 1.1.2.8). Catalysed by alcohol dehydrogenase (cytochrome c): exaA.
* Chloroacetic acid <=> Glycolate. Chloroacetic acid + H2O <=> Glycolate + Hydrochloric acid (R05287, EC 3.8.1.2, 3.8.1.3). Catalysed by 2-haloacid dehalogenase: PAM18_4227; haloacetate dehalogenase: PAM18_2957.
* Adipyl-CoA <=> 5-Carboxy-2-pentenoyl-CoA. Adipyl-CoA + FAD <=> 5-Carboxy-2-pentenoyl-CoA + FADH2 (R06943, EC 1.3.99.-). Catalysed by acyl-CoA dehydrogenase: PAM18_3416.
* Cobalt-precorrin 3 <=> Cobalt-precorrin 4. Cobalt-precorrin 3 + S-Adenosyl-L-methionine <=> Cobalt-precorrin 4 + S-Adenosyl-L-homocysteine (R05809, EC 2.1.1.131). Catalysed by cobalt-precorrin 5A hydrolase / cobalt-factor III methyltransferase / precorrin-3B C17-methyltransferase: cobJ.
* L-Allothreonine <=> Glycine. L-Allothreonine <=> Glycine + Acetaldehyde (R06171, EC 4.1.2.48). Catalysed by threonine aldolase: PAM18_4137, ltaA.
* 15(S)-HPETE <=> Arachidonate. Arachidonate + Oxygen <=> 15(S)-HPETE (R01593, EC 1.13.11.33). Catalysed by arachidonate 15-lipoxygenase: PAM18_3864.
* 2-Fluorobenzoate <=> 2-Fluorocyclohexadiene-cis,cis-1,2-diol-1-carboxylate. 2-Fluorobenzoate + NADH + H+ + Oxygen <=> 2-Fluorocyclohexadiene-cis,cis-1,2-diol-1-carboxylate + NAD+ (R08100, EC 1.14.12.10). Catalysed by benzoate/toluate 1,2-dioxygenase subunit alpha: xylX; benzoate/toluate 1,2-dioxygenase subunit beta: xylY; benzoate/toluate 1,2-dioxygenase reductase component: xylZ.
* 3-Fluorobenzoate <=> 5-Fluorocyclohexadiene-cis,cis-1,2-diol-1-carboxylate. 3-Fluorobenzoate + NADH + H+ + Oxygen <=> 5-Fluorocyclohexadiene-cis,cis-1,2-diol-1-carboxylate + NAD+ (R08109, EC 1.14.12.10). Catalysed by benzoate/toluate 1,2-dioxygenase subunit alpha: xylX; benzoate/toluate 1,2-dioxygenase subunit beta: xylY; benzoate/toluate 1,2-dioxygenase reductase component: xylZ.
* 5-Fluorocyclohexadiene-cis,cis-1,2-diol-1-carboxylate <=> 4-Fluorocatechol. 5-Fluorocyclohexadiene-cis,cis-1,2-diol-1-carboxylate + NAD+ <=> 4-Fluorocatechol + NADH + CO2 + H+ (R08112, EC 1.3.1.25). Catalysed by dihydroxycyclohexadiene carboxylate dehydrogenase: benD.
* 4-Fluorocatechol <=> 3-Fluoro-cis,cis-muconate. 4-Fluorocatechol + Oxygen <=> 3-Fluoro-cis,cis-muconate (R08115, EC 1.13.11.1). Catalysed by catechol 1,2-dioxygenase: catA.
* 3-Fluoro-cis,cis-muconate <=> 4-Fluoromuconolactone (R08116, EC 5.5.1.1). Catalysed by muconate cycloisomerase: catB.
* 4-Fluorobenzoate <=> 4-Fluorocyclohexadiene-cis,cis-1,2-diol-1-carboxylate. 4-Fluorobenzoate + NADH + H+ + Oxygen <=> 4-Fluorocyclohexadiene-cis,cis-1,2-diol-1-carboxylate + NAD+ (R08110, EC 1.14.12.10). Catalysed by benzoate/toluate 1,2-dioxygenase subunit alpha: xylX; benzoate/toluate 1,2-dioxygenase subunit beta: xylY; benzoate/toluate 1,2-dioxygenase reductase component: xylZ.
* 4-Fluorocyclohexadiene-cis,cis-1,2-diol-1-carboxylate <=> 4-Fluorocatechol. 4-Fluorocyclohexadiene-cis,cis-1,2-diol-1-carboxylate + NAD+ <=> 4-Fluorocatechol + NADH + CO2 + H+ (R08113, EC 1.3.1.25). Catalysed by dihydroxycyclohexadiene carboxylate dehydrogenase: benD.
* FADH2 <=> FAD. FADH2 + NAD+ <=> FAD + NADH + H+ (R09748, EC 1.5.1.36). Catalysed by flavin reductase (NADH): hpaC.
* Reduced riboflavin <=> Riboflavin. Reduced riboflavin + NAD+ <=> Riboflavin + NADH + H+ (R09750, EC 1.5.1.36). Catalysed by flavin reductase (NADH): hpaC.
* Linamarin <=> Acetone cyanohydrin. Linamarin + H2O <=> Acetone cyanohydrin + beta-D-Glucose (R10040, EC 3.2.1.21). Catalysed by beta-glucosidase: bglX.
* (S)-2-Aminobutanoate <=> 2-Oxobutanoate. (S)-2-Aminobutanoate + 2-Oxoglutarate <=> 2-Oxobutanoate + L-Glutamate (R10991, EC 2.6.1.42). Catalysed by branched-chain amino acid aminotransferase: ilvE.
* (S)-2-Aminobutanoate <=> gamma-L-Glutamyl-L-2-aminobutyrate. ATP + L-Glutamate + (S)-2-Aminobutanoate <=> ADP + Orthophosphate + gamma-L-Glutamyl-L-2-aminobutyrate (R10993, EC 6.3.2.2). Catalysed by glutamate---cysteine ligase: gshA.
* gamma-L-Glutamyl-L-2-aminobutyrate <=> Ophthalmate. ATP + gamma-L-Glutamyl-L-2-aminobutyrate + Glycine <=> ADP + Orthophosphate + Ophthalmate (R10994, EC 6.3.2.3). Catalysed by glutathione synthase: gshB.
* Acyl-[acyl-carrier protein] <=> Acyl phosphate. Acyl-[acyl-carrier protein] + Orthophosphate <=> Acyl phosphate + Acyl-carrier protein (R12240, EC 2.3.1.274). Catalysed by phosphate acyltransferase: plsX (PAM18_1992).
* Daidzin <=> Daidzein. Daidzin + H2O <=> Daidzein + beta-D-Glucose (R13051, EC 3.2.1.21). Catalysed by beta-glucosidase: bglX.
* Acyl-[acyl-carrier protein] + Malonyl-[acyl-carrier protein] <=> 3-Oxoacyl-[acyl-carrier protein] + CO2 + Acyl-carrier protein (R02768, EC 2.3.1.179, 2.3.1.41). Catalysed by 3-oxoacyl-[acyl-carrier-protein] synthase I: PAM18_0100, fabB; 3-oxoacyl-[acyl-carrier-protein] synthase II: fabF1, fabF2.

[Other genes on the map]
* PAM18_0806: cytochrome c oxidase subunit (cbb3-type) [K00404; EC 7.1.1.9]
* PAM18_3186: putative cytochrome oxidase subunit [K00404; EC 7.1.1.9]
* PAM18_3490: putative cytochrome oxidase subunit (cbb3-type) [K00404; EC 7.1.1.9]
* PAM18_3494: putative cytochrome oxidase subunit (cbb3-type) [K00404; EC 7.1.1.9]
* PAM18_3491: putative cytochrome c oxidase subunit [K00405]
* PAM18_3495: putative cytochrome c oxidase subunit [K00405]
* PAM18_3493: putative cytochrome c [K00406]
* PAM18_3497: putative cytochrome c [K00406]
* PAM18_3492: putative cytochrome c oxidase subunit [K00407]
* PAM18_3496: putative cytochrome c oxidase subunit [K00407]
* PAM18_4522: putative iron-sulfur protein [K00411; EC 7.1.1.8]
* PAM18_4521: putative cytochrome b [K00412]
* PAM18_4520: putative cytochrome c1 precursor [K00413]
* desA (PAM18_0281): delta-9 fatty acid desaturase, DesA [K00507; EC 1.14.19.1]
* atpB (PAM18_5688): F0F1 ATP synthase subunit [K02108]
* atpF (PAM18_5686): F0F1 ATP synthase subunit [K02109]
* atpE (PAM18_5687): F0F1 ATP synthase subunit [K02110]
* atpA (PAM18_5684): F0F1 ATP synthase subunit alpha [K02111; EC 7.1.2.2, 7.2.2.1]
* atpD (PAM18_5682): F0F1 ATP synthase subunit beta [K02112; EC 7.1.2.2, 7.2.2.1]
* atpH (PAM18_5685): F0F1 ATP synthase subunit delta [K02113]
* atpC (PAM18_5681): F0F1 ATP synthase subunit epsilon [K02114]
* atpG (PAM18_5683): F0F1 ATP synthase subunit gamma [K02115]
* PAM18_0109: cytochrome c oxidase assembly protein [K02258]
* coxA (PAM18_0108): cytochrome c oxidase, subunit I [K02274; EC 7.1.1.9]
* coxB (PAM18_0107): cytochrome c oxidase, subunit II [K02275; EC 7.1.1.9]
* coIII (PAM18_0110): cytochrome c oxidase, subunit III [K02276; EC 7.1.1.9]
* cyoC (PAM18_3583): cytochrome o ubiquinol oxidase subunit III [K02299]
* cyoD (PAM18_3582): cytochrome o ubiquinol oxidase subunit IV [K02300]
* waaC (PAM18_5125): heptosyltransferase I [K02841; EC 2.4.99.23]
* waaF (PAM18_5126): heptosyltransferase II [K02843; EC 2.4.99.24]
* waaG (PAM18_5124): UDP-glucose:(heptosyl) LPS alpha 1,3-glucosyltransferase WaaG [K02844; EC 2.4.1.-]
* waaL (PAM18_5113): O-antigen ligase, WaaL [K02847; EC 2.4.99.26]
* waaP (PAM18_5123): lipopolysaccharide kinase WaaP [K02848; EC 2.7.1.235]
* pbpC (PAM18_2768): penicillin-binding protein 3A [K03587; EC 3.4.16.4]
* ftsI (PAM18_4509): penicillin-binding protein 3 [K03587; EC 3.4.16.4]
